bin_36_metaspades (gzampieri/coco_paper): Valine, leucine and isoleucine degradation
Organism: an organism or community that the file does not name
3 reactions and 2 genes.
The model file names no subsystems; reactions are grouped by the subsystem or pathway that their identifiers have in BiGG, VMH, KEGG or MetaCyc, so a group may be only a fragment of its pathway.

1. 2-oxoisovalerate dehydrogenase (acylating; 4-methyl-2-oxopentaoate), EC 1.2.1.25
   4-Methyl-2-oxopentanoate + CoA + NAD+ -> CO2 + NADH + Isovaleryl-CoA  (cytosol)
   Genes: bin_36_metaspades__1_276 or bin_36_metaspades__4_26

2. 2-oxoisovalerate dehydrogenase (acylating; 3-methyl-2-oxobutanoate), EC 1.2.1.25
   3-Methyl-2-oxobutanoate + CoA + NAD+ -> CO2 + NADH + Isobutyryl-CoA  (cytosol)
   Genes: bin_36_metaspades__1_276 or bin_36_metaspades__4_26

3. 2-oxoisovalerate dehydrogenase (acylating; 3-methyl-2-oxopentanoate), EC 1.2.1.25
   (S)-3-Methyl-2-oxopentanoate + CoA + NAD+ -> CO2 + NADH + 2-Methylbutanoyl-CoA  (cytosol)
   Genes: bin_36_metaspades__1_276 or bin_36_metaspades__4_26